Phenylalanine metabolism in Desulfosporosinus acidiphilus (strain DSM 22704 / JCM 16185 / SJ4)
Subsystem of Path2Models BMID000000142684, a genome-scale metabolic model of Desulfosporosinus acidiphilus (strain DSM 22704 / JCM 16185 / SJ4). It holds 6 reactions and 10 genes.
The model assigns no subsystems; reactions are grouped by the KEGG pathway of their KEGG reaction, so a group may be only a fragment of its pathway. Arrows are two-way because the pipeline did not curate directions.

reaction | equation | compartment | EC | gene rule | PMID
MNXR4073_i: Phenylacetate:CoA ligase | diphosphate(3-) + AMP + phenylacetyl-CoA(4-) ⇌ CoA + ATP + phenylacetate | intracellular | 6.2.1.-, 6.2.1.30 | Desaci_0411 or Desaci_3693 | -
MNXR32168_i: L-Phenylalanine:2-oxoglutarate aminotransferase | 2-oxoglutarate + L-phenylalanine ⇌ keto-phenylpyruvate + L-glutamate | intracellular | 2.6.1.1, 2.6.1.24, 2.6.1.42, 2.6.1.5, 2.6.1.57, 2.6.1.58, 2.6.1.60, 2.6.1.7, 2.6.1.9 | Desaci_0930 or Desaci_2207 | -
MNXR7121_i: L-phenylalanine:NAD+ oxidoreductase (deaminating) | H2O + NAD(+) + L-phenylalanine ⇌ H(+) + NADH(2-) + NH4(+) + keto-phenylpyruvate | intracellular | 1.4.1.20, 1.4.1.9 | Desaci_0930 or Desaci_2207 | -
MNXR60328_i: (S)-3-hydroxyacyl-CoA:NAD+ oxidoreductase | H(+) + NADH(2-) + 3-oxoadipyl-CoA(5-) ⇌ 3-hydroxyadipyl-CoA + NAD(+) | intracellular | 1.1.1.157, 1.1.1.35 | Desaci_0698 or Desaci_0700 or Desaci_1075 or Desaci_2340 or Desaci_2928 or Desaci_3614 | -
MNXR10200_i: L-Phenylalanine:oxygen oxidoreductase (deaminating) | H2O + dioxygen + L-phenylalanine ⇌ NH4(+) + keto-phenylpyruvate + hydrogen peroxide | intracellular | 1.4.3.2 | Desaci_0930 or Desaci_2207 | -
MNXR8072_i: L-phenylalanine:pyruvate aminotransferase | pyruvate + L-phenylalanine ⇌ keto-phenylpyruvate + L-alanine zwitterion | intracellular | 2.6.1.58 | Desaci_0930 or Desaci_2207 | -

Genes: Desaci_0411, Desaci_3693, Desaci_0930, Desaci_2207, Desaci_0698, Desaci_0700, Desaci_1075, Desaci_2340, Desaci_2928, Desaci_3614